One subsystem of The Consensus Genome-Scale Metabolic Model of Yeast (hongzhonglu/digital_cell_course), a genome-scale metabolic model of an organism or community that the file does not name: 26 reactions and 24 genes.

reaction | equation | compartment | EC | gene rule | PMID
5'-nucleotidase (CMP) | CMP + H2O → cytidine + phosphate | cytoplasm | 3.1.3.- | COBRAProtein261 or COBRAProtein328 | 11934891, 23670538
5'-nucleotidase (IMP) | H2O + IMP → inosine + phosphate | cytoplasm | 3.1.3.99 | COBRAProtein807 | 12735798
inosine phosphorylase | inosine + phosphate ⇌ alpha-D-ribose 1-phosphate(2-) + hypoxanthine | cytoplasm | 2.4.2.1 | COBRAProtein615 | 23670538
guanosine phosphorylase | guanosine + phosphate ⇌ alpha-D-ribose 1-phosphate(2-) + guanine | cytoplasm | 2.4.2.1 | COBRAProtein615 | 23670538
5'-nucleotidase (UMP) | H2O + UMP → phosphate + uridine | cytoplasm | 3.1.3.- | COBRAProtein261 or COBRAProtein328 | 11934891, 23670538
uridine hydrolase | H2O + uridine → D-ribose + uracil | cytoplasm | 3.2.2.3 | COBRAProtein217 | 23670538
NAD diphosphatase | H2O + NAD → AMP + 2 H+ + NMN | peroxisome | 3.6.1.22 | COBRAProtein313 | -
NAD kinase | ATP + NAD → ADP + H+ + NADP(+) | cytoplasm | 2.7.1.23, 2.7.1.86 | COBRAProtein244 or COBRAProtein497 | 15978040
succinate-semialdehyde dehydrogenase (NADP) | H2O + NADP(+) + succinic semialdehyde → 2 H+ + NADPH + succinate | cytoplasm | 1.2.1.16 | COBRAProtein35 | 11031268
NAD kinase | ATP + NAD → ADP + H+ + NADP(+) | mitochondrion | 2.7.1.23, 2.7.1.86 | COBRAProtein244 or COBRAProtein497 or COBRAProtein865 | 15978040
NAD nucleosidase nuclear | H2O + NAD → ADP-ribose + H+ + nicotinamide | nucleus | 3.5.1.- | COBRAProtein127 or COBRAProtein180 or COBRAProtein775 or COBRAProtein787 or COBRAProtein841 | 17482543
NAD synthase | ATP + deamido-NAD(+) + H2O + L-glutamine ⇌ AMP + diphosphate + H+ + L-glutamate + NAD | nucleus | 6.3.5.1 | COBRAProtein410 | 12771147
NADH kinase | ATP + NADH → ADP + H+ + NADPH | cytoplasm | 2.7.1.23, 2.7.1.86 | COBRAProtein244 or COBRAProtein497 | 15978040
NADH kinase mitochondrial | ATP + NADH → ADP + H+ + NADPH | mitochondrion | 2.7.1.23, 2.7.1.86 | COBRAProtein244 or COBRAProtein497 or COBRAProtein865 | 15978040
NAPRtase | H+ + nicotinate + PRPP → diphosphate + nicotinic acid D-ribonucleotide | mitochondrion | 6.3.4.21 | COBRAProtein818 | -
nicotinamide-nucleotide adenylyltransferase | ATP + H+ + NMN → diphosphate + NAD | nucleus | 2.7.7.1, 2.7.7.18 | COBRAProtein336 or COBRAProtein632 | 15078171
nicotinate-nucleotide diphosphorylase (carboxylating) | 2 H+ + PRPP + quinolinate → CO2 + diphosphate + nicotinic acid D-ribonucleotide | cytoplasm | 2.4.2.19 | COBRAProtein301 | -
nicotinate-nucleotide adenylyltransferase | ATP + H+ + nicotinic acid D-ribonucleotide → deamido-NAD(+) + diphosphate | cytoplasm | 2.7.7.1, 2.7.7.18 | COBRAProtein336 or COBRAProtein632 | 15078171
NAD synthase | ATP + deamido-NAD(+) + H2O + L-glutamine → AMP + diphosphate + H+ + L-glutamate + NAD | cytoplasm | 6.3.5.1 | COBRAProtein410 | 12771147
nicotinate-nucleotide diphosphorylase (carboxylating) | 2 H+ + PRPP + quinolinate → CO2 + diphosphate + nicotinic acid D-ribonucleotide | mitochondrion | 2.4.2.19 | COBRAProtein301 | -
purine-nucleoside phosphorylase | nicotinamide ribose + phosphate → alpha-D-ribose 1-phosphate(2-) + H+ + nicotinamide | cytoplasm | 2.4.2.1, 2.4.2.28, 3.2.2.3 | COBRAProtein217 and COBRAProtein584 and COBRAProtein615 | 17482543
nicotinamidase | H2O + nicotinamide → ammonium + nicotinate | cytoplasm | 3.5.1.19 | COBRAProtein308 | -
NAPRtase | H+ + nicotinate + PRPP → diphosphate + nicotinic acid D-ribonucleotide | cytoplasm | 6.3.4.21 | COBRAProtein818 | -
guanosine phosphorylase | guanosine + phosphate ⇌ alpha-D-ribose 1-phosphate(2-) + guanine | mitochondrion | 2.4.2.1 | COBRAProtein615 | 23670538
ribosylnicotinamide kinase | ATP + nicotinamide ribose → ADP + H+ + NMN | cytoplasm | 2.7.1.173, 2.7.1.22 | COBRAProtein728 | 15137942
nicotinamide-nucleotide adenylyltransferase | ATP + H+ + NMN → diphosphate + NAD | cytoplasm | 2.7.7.1, 2.7.7.18 | COBRAProtein946 or COBRAProtein632 | 15078171

Genes: COBRAProtein261, COBRAProtein328, COBRAProtein807, COBRAProtein313, COBRAProtein244, COBRAProtein497, COBRAProtein865, COBRAProtein127, COBRAProtein180, COBRAProtein775, COBRAProtein787, COBRAProtein841, COBRAProtein410, COBRAProtein818, COBRAProtein308, COBRAProtein946, COBRAProtein632, COBRAProtein336, COBRAProtein301, COBRAProtein217, COBRAProtein584, COBRAProtein615, COBRAProtein728, COBRAProtein35

Subsystem: Nicotinate and nicotinamide metabolism